Butanoate metabolism in Clostridium bolteae 90A9
Subsystem of EMBL GEMs Clostridium bolteae 90A9, a genome-scale metabolic model of Clostridium bolteae 90A9. It holds 6 reactions and 5 genes.
The model file names no subsystems; reactions are grouped by the subsystem or pathway that their identifiers have in BiGG, VMH, KEGG or MetaCyc, so a group may be only a fragment of its pathway.

1. 4-hydroxybutanoyl-CoA dehydratase (4HBCOAH)
   4-Hydroxybutanoyl-CoA → H2O + Vinylacetyl-CoA  (cytosol)
   Genes: HMPREF1085_RS20935 [WP_002577046_1]

2. R R  butanediol dehydrogenase (BTDD_RR), EC 1.1.1.4
   NAD+ + R R 2 3 Butanediol ⇌ H+ + NADH + R Acetoin  (cytosol)
   Genes: HMPREF1085_RS20455 [WP_002576982_1]

3. Acetoin dehydrogenase (ACTDa)
   NADP+ + R Acetoin → H+ + NADPH + Diacetyl  (cytosol)
   Genes: HMPREF1085_RS20905 [WP_002577040_1]

4. Butyrate kinase (BUTKr), EC 2.7.2.7
   ATP + Butyrate (n-C4:0) → ADP + Butanoyl phosphate  (cytosol)
   Genes: buk [WP_002573873_1] or buk [WP_002577753_1]

5. Phosphate butyryltransferase (PBUTT), EC 2.3.1.19
   Butanoyl-CoA + Phosphate ⇌ CoA + Butanoyl phosphate  (cytosol)
   Genes: HMPREF1085_RS25715 [WP_002577754_1]

6. HCO3 equilibration reaction (HCO3E), EC 4.2.1.1
   CO2 + H2O ⇌ H+ + Bicarbonate  (cytosol)
   Genes: none (spontaneous)

Genes: HMPREF1085_RS20935, HMPREF1085_RS20905, HMPREF1085_RS20455, buk, HMPREF1085_RS25715